Lysine degradation in Mycobacterium tuberculosis H37Rv
Subsystem of Path2Models BMID000000140663, a genome-scale metabolic model of Mycobacterium tuberculosis H37Rv. It holds 8 reactions and 51 genes.
The model assigns no subsystems; reactions are grouped by the KEGG pathway of their KEGG reaction, so a group may be only a fragment of its pathway. Arrows are two-way because the pipeline did not curate directions.

1. (S)-3-Hydroxybutanoyl-CoA hydro-lyase (MNXR1863_i), EC 4.2.1.-, 4.2.1.116, 4.2.1.17, 4.2.1.55
   H2O + crotonoyl-CoA(4-) <-> (S)-3-hydroxybutanoyl-CoA(4-)  (intracellular)
   Genes: echA1 or echA2 or echA3 or echA4 or echA5 or fadB or echA6 or echA7 or echA8 or echA9 or echA11 or echA10 or echA12 or echA13 or echA14 or echA15 or echA16 or echA17 or echA18 or Rv3374 or echA19 or echA20 or echA21

2. (S)-3-Hydroxybutanoyl-CoA:NAD+ oxidoreductase (MNXR2899_i), EC 1.1.1.157, 1.1.1.211, 1.1.1.35
   H(+) + NADH(2-) + acetoacetyl-CoA(4-) <-> (S)-3-hydroxybutanoyl-CoA(4-) + NAD(+)  (intracellular)
   Genes: fadB or fadB2 or fadB3

3. 4-Trimethylammoniobutanal:NAD+ 1-oxidoreductase (MNXR6959_i), EC 1.2.1.3, 1.2.1.47
   H2O + NAD(+) + 4-trimethylammoniobutanal <-> 2 H(+) + NADH(2-) + 4-(trimethylammonio)butanoate  (intracellular)
   Genes: Rv0147 or Rv0458 or aldA or aldC

4. Butanoyl-CoA:(acceptor) 2,3-oxidoreductase (MNXR410_i), EC 1.3.1.44, 1.3.8.1, 1.3.99.2
   H(+) + NADH(2-) + crotonoyl-CoA(4-) <-> butanoyl-CoA + NAD(+)  (intracellular)
   Genes: fadE1 or fadE2 or fadE4 or fadE13 or fadE23

5. Acetyl-CoA:acetyl-CoA C-acetyltransferase (MNXR341_i), EC 2.3.1.16, 2.3.1.9
   CoA + acetoacetyl-CoA(4-) <-> 2 acetyl-CoA(4-)  (intracellular)
   Genes: fadA2 or Rv0859 or Rv0914c or fadA3 or Rv1135A or fadA4 or Rv1867 or ltp3 or fadA5 or fadA6

6. R04313 (MNXR59624_i), EC 3.4.-.-
   2 H2O + Protein N6,N6,N6-trimethyl-L-lysine <-> N(6),N(6),N(6)-trimethyl-L-lysine + 2 protein polypeptide chain  (intracellular)
   Genes: Rv2223c or caeA or pepQ or Rv2672 or Rv3668c

7. Glutaryl-CoA:(acceptor) 2,3-oxidoreductase (decarboxylating) (MNXR58248_i), EC 1.3.8.6, 1.3.99.7
   CO(2) + crotonoyl-CoA(4-) + a reduced electron-transfer flavoprotein <-> Electron-transferring flavoprotein + glutaryl-CoA(5-)  (intracellular)
   Genes: fadE7

8. Glutaryl-CoA:dihydrolipoamide S-succinyltransferase (MNXR15077_i), EC 2.3.1.61
   dihydrolipoylprotein + glutaryl-CoA(5-) <-> CoA + [Dihydrolipoyllysine-residue succinyltransferase] S-glutaryldihydrolipoyllysine  (intracellular)
   Genes: dlaT